One subsystem of EMBL GEMs Succinatimonas hippei YIT 12066, a genome-scale metabolic model of Succinatimonas hippei YIT 12066: 10 reactions and 7 genes.
The model file names no subsystems; reactions are grouped by the subsystem or pathway that their identifiers have in BiGG, VMH, KEGG or MetaCyc, so a group may be only a fragment of its pathway.

1. Glycolaldehyde dehydrogenase, EC 1.2.1.21
   Glycolaldehyde + H2O + NAD+ → Glycolate + 2 H+ + NADH  (cytosol)

2. 2-amino-4-hydroxy-6-hydroxymethyldihydropteridine diphosphokinase
   ATP + 2 Amino 4 hydroxy 6 hydroxymethyl 7 8 dihydropteridine → AMP + H+ + 2 Amino 4 hydroxy 6 hydroxymethyl 7 8 dihydropteridine diphosphate  (cytosol)
   Genes: folK [WP_009142431_1] or folK [WP_009142478_1]

3. Dihydropteroate synthase, EC 2.5.1.15
   4-Aminobenzoate + 2 Amino 4 hydroxy 6 hydroxymethyl 7 8 dihydropteridine diphosphate → Dihydropteroate + Diphosphate  (cytosol)
   Genes: folK [WP_009142478_1] or folP [WP_009143472_1]

4. Methylenetetrahydrofolate dehydrogenase (NADP), EC 1.5.1.5
   5,10-Methylenetetrahydrofolate + NADP+ ⇌ 5,10-Methenyltetrahydrofolate + NADPH  (cytosol)
   Genes: folD [WP_009144005_1]

5. Methenyltetrahydrofolate cyclohydrolase, EC 3.5.4.9
   H2O + 5,10-Methenyltetrahydrofolate ⇌ 10-Formyltetrahydrofolate + H+  (cytosol)
   Genes: folD [WP_009144005_1]

6. Formyltetrahydrofolate deformylase, EC 3.5.1.10
   10-Formyltetrahydrofolate + H2O → Formate + H+ + 5,6,7,8-Tetrahydrofolate  (cytosol)
   Genes: purU [WP_009142697_1]

7. Tetrahydrofolate aminomethyltransferase, EC 2.1.2.10
   H2O + 5,10-Methenyltetrahydrofolate → 5-Formyltetrahydrofolate + H+  (cytosol)
   Genes: glyA [WP_040909348_1]

8. Aminomethyltransferase, EC 2.1.2.10
   5-Formyltetrahydrofolate + H+ → H2O + 5,10-Methenyltetrahydrofolate  (cytosol)
   Genes: HMPREF9444_RS09930 [WP_009144309_1]

9. Dihydrofolate reductase
   7,8-Dihydrofolate + NADP+ ⇌ NADPH + Folate  (cytosol)
   Genes: HMPREF9444_RS00185 [WP_009142267_1]

10. Folate reductase, EC 1.5.1.3
   NADPH + Folate → 7,8-Dihydrofolate + NADP+  (cytosol)
   Genes: HMPREF9444_RS00185 [WP_009142267_1]

Genes: HMPREF9444_RS00185, folK, folP, HMPREF9444_RS09930, purU, folD, glyA

Subsystem: Folate Metabolism